Coproplasma_avistercoris_corn_gapFilled_adapted (ParkinsonLab/Chicken_microbiome): (R)-cysteate degradation
Organism: an organism or community that the file does not name
7 reactions and 2 genes.

1. L-Aspartate:2-oxoglutarate aminotransferase, EC 2.6.1.1
   2-Oxoglutarate + L-Aspartate ⇌ L-Glutamate + Oxaloacetate  (cytosol)
   Genes: k141_278_295_1479 or k141_542_6344_5190

2. L-Phenylalanine:2-oxoglutarate aminotransferase, EC 2.6.1.1, 2.6.1.57, 2.6.1.27
   2-Oxoglutarate + L-Phenylalanine ⇌ L-Glutamate + Phenylpyruvate  (cytosol)
   Genes: k141_278_295_1479 or k141_542_6344_5190

3. L-Tyrosine:2-oxoglutarate aminotransferase, EC 2.6.1.1
   2-Oxoglutarate + L-Tyrosine ⇌ L-Glutamate + p-hydroxyphenylpyruvate  (cytosol)
   Genes: k141_278_295_1479 or k141_542_6344_5190

4. L-Cysteine:2-oxoglutarate aminotransferase, EC 2.6.1.1
   2-Oxoglutarate + L-Cysteine ⇌ L-Glutamate + Mercaptopyruvate  (cytosol)
   Genes: k141_278_295_1479 or k141_542_6344_5190

5. L-Cysteate:2-oxoglutarate aminotransferase, EC 2.6.1.1
   2-Oxoglutarate + L-Cysteate ⇌ L-Glutamate + 3-Sulfopyruvate  (cytosol)
   Genes: k141_278_295_1479 or k141_542_6344_5190

6. 3-Sulfino-L-alanine:2-oxoglutarate aminotransferase, EC 2.6.1.1
   2-Oxoglutarate + 3-Sulfinoalanine ⇌ L-Glutamate + 3-Sulfinopyruvate  (cytosol)
   Genes: k141_278_295_1479 or k141_542_6344_5190

7. L-erythro-4-Hydroxyglutamate:2-oxoglutarate aminotransferase, EC 2.6.1.1
   2-Oxoglutarate + (2S,4R)-2-amino-4-hydroxypentanedioate ⇌ L-Glutamate + (2R)-2-hydroxy-4-oxopentanedioate  (cytosol)
   Genes: k141_278_295_1479 or k141_542_6344_5190

Genes: k141_278_295_1479, k141_542_6344_5190